Lactobacillus_casei_DSM_20011_=_JCM_1134_SEED_model (KayMug04/lcaseidsm20011-): Glycine, serine and threonine metabolism
Organism: Lacticaseibacillus casei DSM 20011 = JCM 1134 = ATCC 393
20 reactions and 22 genes.
The model file names no subsystems; reactions are grouped by the subsystem or pathway that their identifiers have in BiGG, VMH, KEGG or MetaCyc, so a group may be only a fragment of its pathway.

1. ATP:L-aspartate 4-phosphotransferase, EC 2.7.2.4
   ATP + L-Aspartate <=> ADP + 4-Phospho-L-aspartate  (cytosol_0)
   Genes: fig|1423732.4.peg.1927 or fig|1423732.4.peg.327

2. L-Aspartate-4-semialdehyde:NADP+ oxidoreductase (phosphorylating), EC 1.2.1.11
   NADPH + H+ + 4-Phospho-L-aspartate => NADP + Phosphate + L-Aspartate4-semialdehyde  (cytosol_0)
   Genes: fig|1423732.4.peg.1925 or fig|1423732.4.peg.1925

3. L-Homoserine:NAD+ oxidoreductase, EC 1.1.1.3
   NAD + L-Homoserine <=> NADH + H+ + L-Aspartate4-semialdehyde  (cytosol_0)
   Genes: fig|1423732.4.peg.326 or fig|1423732.4.peg.326

4. L-Homoserine:NADP+ oxidoreductase, EC 1.1.1.3
   NADP + L-Homoserine <=> NADPH + H+ + L-Aspartate4-semialdehyde  (cytosol_0)
   Genes: fig|1423732.4.peg.326 or fig|1423732.4.peg.326

5. ATP:(R)-glycerate 3-phosphotransferase, EC 2.7.1.31
   ATP + Glycerate <=> ADP + H+ + 3-Phosphoglycerate  (cytosol_0)
   Genes: fig|1423732.4.peg.1713

6. 3-Phospho-D-glycerate:NAD+ 2-oxidoreductase, EC 1.1.1.95
   NAD + 3-Phosphoglycerate <=> NADH + H+ + 3-Phosphonooxypyruvate  (cytosol_0)
   Genes: fig|1423732.4.peg.37

7. D-Glycerate:NADP+ 2-oxidoreductase, EC 1.1.1.79, 1.1.1.81
   NADP + Glycerate <=> NADPH + H+ + Hydroxypyruvate  (cytosol_0)
   Genes: fig|1423732.4.peg.2864 or fig|1423732.4.peg.2864

8. D Glycerate NAD plus 2 oxidoreductase, EC 1.1.1.26, 1.1.1.29, 1.1.1.81
   NAD + Glycerate <=> NADH + H+ + Hydroxypyruvate  (cytosol_0)
   Genes: fig|1423732.4.peg.2864 or fig|1423732.4.peg.2864 or fig|1423732.4.peg.2864

9. ATP:L-homoserine O-phosphotransferase, EC 2.7.1.39
   ATP + L-Homoserine <=> ADP + H+ + O-Phospho-L-homoserine  (cytosol_0)
   Genes: fig|1423732.4.peg.324

10. O phospho L homoserine phosphate lyase adding waterL threonine forming, EC 4.2.3.1, 4.2.99.2
   H2O + O-Phospho-L-homoserine => Phosphate + L-Threonine  (cytosol_0)
   Genes: fig|1423732.4.peg.325

11. L threonine ammonia lyase 2 oxobutanoate forming, EC 4.3.1.19
   L-Threonine <=> NH3 + 2-Oxobutyrate  (cytosol_0)
   Genes: fig|1423732.4.peg.2200

12. L-Arginine:glycine amidinotransferase, EC 2.1.4.1
   Glycine + L-Arginine <=> Ornithine + Glycocyamine  (cytosol_0)
   Genes: fig|1423732.4.peg.1562 or fig|1423732.4.peg.1497

13. rxn12191, EC 1.1.1.-, 1.1.1.1
   NADP + Choline <=> NADPH + H+ + Betaine aldehyde  (cytosol_0)
   Genes: fig|1423732.4.peg.441 or fig|1423732.4.peg.1445

14. choline dehydrogenase, EC 1.1.1.1
   NAD + Choline <=> NADH + H+ + Betaine aldehyde  (cytosol_0)
   Genes: fig|1423732.4.peg.441 or fig|1423732.4.peg.1445

15. L cystathionine cysteine lyase deaminating 2 oxobutanoate forming, EC 4.4.1.1
   H2O + Cystathionine => NH3 + L-Cysteine + 2-Oxobutyrate  (cytosol_0)
   Genes: fig|1423732.4.peg.2186

16. L-serine ammonia-lyase, EC 4.2.1.13, 4.3.1.17, 4.3.1.19
   L-Serine => NH3 + Pyruvate  (cytosol_0)
   Genes: (fig|1423732.4.peg.1667) and (fig|1423732.4.peg.1666)

17. dihydrolipoylprotein:NAD+ oxidoreductase, EC 1.8.1.4
   NAD + Dihydrolipolprotein <=> NADH + H+ + Lipoylprotein  (cytosol_0)
   Genes: (unknown gene and (fig|1423732.4.peg.630)) or (unknown gene and (fig|1423732.4.peg.630) and unknown gene)

18. 5,10-Methylenetetrahydrofolate:glycine hydroxymethyltransferase, EC 2.1.2.1
   H2O + Glycine + 5-10-Methylenetetrahydrofolate <=> L-Serine + Tetrahydrofolate  (cytosol_0)
   Genes: fig|1423732.4.peg.648

19. L serine hydro lyase adding 1 C indol 3 ylglycerol 3 phosphate L tryptophan and glyceraldehyde 3 phosphate forming, EC 4.2.1.20
   L-Serine + Indoleglycerol phosphate => H2O + L-Tryptophan + Glyceraldehyde3-phosphate  (cytosol_0)
   Genes: (fig|1423732.4.peg.996) and (fig|1423732.4.peg.995)

20. S aminomethyldihydrolipoylprotein 6S tetrahydrofolate aminomethyltransferase ammonia forming, EC 2.1.2.10
   Tetrahydrofolate + S-Aminomethyldihydrolipoylprotein => NH3 + 5-10-Methylenetetrahydrofolate + Dihydrolipolprotein  (cytosol_0)
   Genes: (unknown gene and (fig|1423732.4.peg.630)) or fig|1423732.4.peg.2321